akk_GCF_023516715.1 (Zhangjyfree/fast-mic-manuscript): ectoine biosynthesis
Organism: an organism or community that the file does not name
3 reactions and 3 genes.

1. ATP:L-aspartate 4-phosphotransferase (rxn00337_c0), EC 2.7.2.4
   ATP + L-Aspartate <-> ADP + 4-Phospho-L-aspartate  (cytosol)
   Genes: NZ_JAMGSI010000001_1_863

2. L-Aspartate-4-semialdehyde:NADP+ oxidoreductase (phosphorylating) (rxn01643_c0), EC 1.2.1.11
   Phosphate + NADP + L-Aspartate4-semialdehyde <-> H+ + NADPH + 4-Phospho-L-aspartate  (cytosol)
   Genes: NZ_JAMGSI010000002_1_32

3. L-2,4-diaminobutyrate:2-oxoglutarate 4-aminotransferase (rxn04786_c0), EC 2.6.1.76
   L-Glutamate + L-Aspartate4-semialdehyde <-> 2-Oxoglutarate + L-2,4-Diaminobutyrate  (cytosol)
   Genes: NZ_JAMGSI010000002_1_899

Genes: NZ_JAMGSI010000001_1_863, NZ_JAMGSI010000002_1_32, NZ_JAMGSI010000002_1_899